AGORA2 Bacteroides fragilis CL07T00C01: Pyrimidine catabolism
Organism: Bacteroides fragilis CL07T00C01
15 reactions and 19 genes.

- 2-Deoxy-5-hydroxymethylcytidine-5-diphosphate + ATP <=> 2-Deoxy-5-hydroxymethylcytidine-5-triphosphate + ADP in the cytosol. ATP:2-deoxy-5-hydroxymethylcytidine-5-diphosphate phosphotransferase, encoded by WP_008770040.1.
- 2-Deoxy-5-hydroxymethylcytidine-5-diphosphate + ADP <=> 2-Deoxy-5-hydroxymethylcytidine 5-phosphate + ATP in the cytosol. ATP:5-hydroxymethyldeoxycytidylate phosphotransferase, encoded by WP_005789917.1.
- dCMP + H2O + H+ => dUMP + Ammonium in the cytosol. dCMP deaminase irreversible, encoded by HMPREF1055_RS12560.
- dUMP + H2O => Deoxyuridine + phosphate in the cytosol. 5-Nucleotidase (dUMP) (EC 3.1.3.5, 3.1.3.89), encoded by (WP_005796458.1 or HMPREF1055_RS10725 or HMPREF1055_RS10730 or HMPREF1055_RS16440 or HMPREF1055_RS03040) or HMPREF1055_RS11620.
- dCTP + 2 H2O => dUMP + Ammonium + Diphosphate in the cytosol. dCTP aminohydrolase (dUMP-forming), encoded by HMPREF1055_RS15050 or WP_005786257.1.
- (S)-dihydroorotate + NAD+ => H+ + NADH + Orotate in the cytosol. NAD dependent dihydoorotic acid dehydrogenase, encoded by 997882.3.357_11.peg or 997882.3.358_10.peg.
- 5,6-dihydrouracil + H2O => N-carbamoyl-beta-alaninate + H+ in the cytosol. Dihydropyrimidinase (5, 6-Dihydrouracil) (EC 3.5.2.2), encoded by HMPREF1055_RS13960.
- 5,6-dihydrothymine + H2O => 3-Ureidoisobutyrate + H+ in the cytosol. Dihydropyrimidinase (Dihydrothymine) (EC 3.5.2.2), encoded by HMPREF1055_RS13960.
- dUTP + H2O => dUMP + H+ + Diphosphate in the cytosol. DUTP Diphosphatase (EC 3.6.1.-, 3.6.1.23, 3.6.1.9), encoded by (HMPREF1055_RS09715 or WP_005784036.1) or (WP_005797037.1 or HMPREF1055_RS08535).
- H2O + UMP => phosphate + Uridine in the cytosol. 5-Nucleotidase (UMP) (EC 3.1.3.5), encoded by WP_005796458.1 or HMPREF1055_RS10730 or HMPREF1055_RS10725 or HMPREF1055_RS16440 or HMPREF1055_RS03040.
- dCMP + H2O => Deoxycytidine + phosphate in the cytosol. 5-Nucleotidase (dCMP) (EC 3.1.3.5, 3.1.3.89), encoded by HMPREF1055_RS10725 or HMPREF1055_RS10730 or WP_005796458.1 or HMPREF1055_RS03040 or HMPREF1055_RS16440.
- Deoxycytidine + H2O + H+ => Deoxyuridine + Ammonium in the cytosol. Deoxycytidine Deaminase (EC 3.5.4.5), encoded by (WP_005786257.1 or HMPREF1055_RS15050) or HMPREF1055_RS01945.
- CMP + H2O => Cytidine + phosphate in the cytosol. 5-Nucleotidase (CMP) (EC 3.1.3.5, 3.1.3.91), encoded by HMPREF1055_RS16440 or HMPREF1055_RS03040 or WP_005796458.1 or HMPREF1055_RS10725 or HMPREF1055_RS10730.
- Cytidine + H2O + H+ => Ammonium + Uridine in the cytosol. Cytidine Deaminase (EC 3.5.4.5), encoded by (WP_005786257.1 or HMPREF1055_RS15050) or HMPREF1055_RS01945.
- dTMP + H2O => phosphate + Thymidine in the cytosol. 5-Nucleotidase (dTMP) (EC 3.1.3.35, 3.1.3.5, 3.1.3.89), encoded by WP_005796458.1 or HMPREF1055_RS10725 or HMPREF1055_RS10730 or HMPREF1055_RS16440 or HMPREF1055_RS03040.

Genes: WP_008770040.1, WP_005789917.1, WP_005786257.1, HMPREF1055_RS15050, HMPREF1055_RS01945, HMPREF1055_RS12560, 997882.3.357_11.peg, 997882.3.358_10.peg, HMPREF1055_RS13960, HMPREF1055_RS09715, WP_005784036.1, WP_005797037.1, HMPREF1055_RS08535, WP_005796458.1, HMPREF1055_RS10725, HMPREF1055_RS10730, HMPREF1055_RS16440, HMPREF1055_RS03040, HMPREF1055_RS11620